Fatty acid degradation - Bifidobacterium adolescentis BBMN23
KEGG pathway bado00071
Organism: Bifidobacterium adolescentis BBMN23 (Prokaryotes > Bacteria > Actinomycetota > Bifidobacterium)
Genes are placed on KEGG's reference pathway by orthology. The organism may not use every step.
Only part of this genome's gene assignments is listed here.
Class: Metabolism > Lipid metabolism

[Reactions]
Hexadecanoic acid <=> Palmitoyl-CoA. ATP + Hexadecanoic acid + CoA <=> AMP + Palmitoyl-CoA + Diphosphate (R01280, EC 6.2.1.3). Catalysed by long-chain-fatty-acid---CoA ligase: BBMN23_0846, BBMN23_0901, BBMN23_0906, BBMN23_1517.
Primary alcohol <=> Aldehyde. Primary alcohol + NAD+ <=> Aldehyde + NADH + H+ (R00623, EC 1.1.1.1). Catalysed by acetaldehyde dehydrogenase / alcohol dehydrogenase: BBMN23_0348.

[Modules complete in this genome]
beta-Oxidation, acyl-CoA synthesis (M00086)
